Oxidative Phosphorylation (SMP0418955)

Organism: Escherichia coli (strain K12 / MC4100 / BW2952)
Category: Metabolite Pathway / Metabolic
Propagated by homology from SMP0000936

Summary
The process of oxidative phosphorylation involves multiple interactions of ubiquinone with succinic acid, resulting in a fumaric acid and ubiquinol. Ubiquinone interacts with succinic acid through a succinate:quinone oxidoreductase resulting in a fumaric acid an ubiquinol. This enzyme has various cofactors, ferroheme b, 2FE-2S, FAD, and 3Fe-4S iron-sulfur cluster. Then 2 ubiquinol interact with oxygen and 4 hydrogen ion through a cytochrome bd-I terminal oxidase resulting in a 4 hydrogen ion transferred into the periplasmic space, 2 water returned into the cytoplasm and 2 ubiquinone, which stay in the inner membrane. The ubiquinone interacts with succinic acid through a succinate:quinone oxidoreductase resulting in a fumaric acid an ubiquinol. Then 2 ubiquinol interacts with oxygen and 4 hydrogen ion through a cytochrome bd-II terminal oxidase resulting in a 4 hydrogen ion transferred into the periplasmic space, 2 water returned into the cytoplasm and 2 ubiquinone, which stay in the inner membrane. The ubiquinone interacts with succinic acid through a succinate:quinone oxidoreductase resulting in a fumaric acid an ubiquinol. The 2 ubiquinol interact with oxygen and 8 hydrogen ion through a cytochrome bo terminal oxidase resulting in a 8 hydrogen ion transferred into the periplasmic space, 2 water returned into the cytoplasm and 2 ubiquinone, which stays in the inner membrane. The ubiquinone then interacts with 5 hydrogen ion through a NADH dependent ubiquinone oxidoreductase I resulting in NAD, hydrogen ion released into the periplasmic space and an ubiquinol. The ubiquinol is then processed reacting with oxygen, and 4 hydrogen through a ion cytochrome bd-I terminal oxidase resulting in 4 hydrogen ions released into the periplasmic space, 2 water molecules into the cytoplasm and 2 ubiquinones. The ubiquinone then interacts with 5 hydrogen ion through a NADH dependent ubiquinone oxidoreductase I resulting in NAD, hydrogen ion released into the periplasmic space and an ubiquinol. The 2 ubiquinol interact with oxygen and 8 hydrogen ion through a cytochrome bo terminal oxidase resulting in a 8 hydrogen ion transferred into the periplasmic space, 2 water returned into the cytoplasm and 2 ubiquinone, which stays in the inner membrane.